Campylobacter_jejuni_subsp._jejuni_NCTC_11168_SEED_model (yw595/SEED): Riboflavin, FMN and FAD metabolism
Organism: Campylobacter jejuni subsp. jejuni NCTC 11168 = ATCC 700819
8 reactions and 6 genes.

- 3 H2O + GTP => PPi + Formate + H+ + 2,5-Diamino-6-(5'-phosphoribosylamino)-4-pyrimidineone in the cytosol. GTP 7,8-8,9-dihydrolase (pyrophosphate-forming) (EC 3.5.4.25), encoded by (peg.533) or (peg.924).
- H2O + H+ + 2,5-Diamino-6-(5'-phosphoribosylamino)-4-pyrimidineone => NH3 + 5-Amino-6--5-phosphoribosylaminouracil in the cytosol. 2,5-Diamino-6-hydroxy-4-(5-phosphoribosylamino)-pyrimidine (EC 3.5.4.26), encoded by peg.1637.
- NADP + 5-Amino-6--5-phosphoribitylaminouracil <=> NADPH + H+ + 5-Amino-6--5-phosphoribosylaminouracil in the cytosol. 5-amino-6-(5-phosphoribitylamino)uracil:NADP+ 1'-oxidoreductase (EC 1.1.1.193), encoded by peg.1637.
- D-Ribulose5-phosphate => Formate + H+ + 3-4-dihydroxy-2-butanone4-phosphate in the cytosol. 3,4-Dihydroxy-2-butanone 4-phosphate synthase (EC 4.1.99.12), encoded by peg.924.
- 4--1-D-Ribitylamino-5-aminouracil + 3-4-dihydroxy-2-butanone4-phosphate <=> 2 H2O + Phosphate + H+ + 6-7-Dimethyl-8--1-D-ribityllumazine in the cytosol. 6,7-Dimethyl-8-(1-D-ribityl)lumazine:6,7-dimethyl-8-(1-D-ribityl) (EC 2.5.1.78), encoded by peg.351.
- 2 6-7-Dimethyl-8--1-D-ribityllumazine => Riboflavin + 4--1-D-Ribitylamino-5-aminouracil in the cytosol. 6,7-Dimethyl-8-(1-D-ribityl)lumazine:6,7-dimethyl-8-(1-D-ribityl) (EC 2.5.1.9), encoded by peg.1143.
- ATP + Riboflavin <=> ADP + FMN in the cytosol. ATP:riboflavin 5'-phosphotransferase (EC 2.7.1.26), encoded by peg.550.
- ATP + FMN => PPi + FAD in the cytosol. ATP:FMN adenylyltransferase (EC 2.7.7.2), encoded by peg.550.